One subsystem of SRR9221915.asm1 (Gibbons-Lab/2021_microbiome_course_data), a genome-scale metabolic model of an organism or community that the file does not name: 10 reactions and 5 genes.
The model file names no subsystems; reactions are grouped by the subsystem or pathway that their identifiers have in BiGG, VMH, KEGG or MetaCyc, so a group may be only a fragment of its pathway.

reaction | equation | compartment | EC | gene rule | PMID
Carboxymycobactin transport via ton system  extracellular | Iron(III) chelated carboxymycobactin T (R=8 carbon, final carbon is carboxyl group) [extracellular space] + H+ [periplasm] → Iron(III) chelated carboxymycobactin T (R=8 carbon, final carbon is carboxyl group) [periplasm] + H+ [cytosol] | several | - | k141_39_128 | -
Carboxymycobactin transport via ABC system  periplasm | ATP [cytosol] + Iron(III) chelated carboxymycobactin T (R=8 carbon, final carbon is carboxyl group) [periplasm] + H2O [cytosol] → ADP [cytosol] + Iron(III) chelated carboxymycobactin T (R=8 carbon, final carbon is carboxyl group) [cytosol] + H+ [cytosol] + Phosphate [cytosol] | several | - | k141_19_6 | -
Carboxymycobactin secretion  to periplasm | Carboxymycobactin T (R=8 carbon, final carbon is carboxyl group) [cytosol] + H+ [periplasm] → Carboxymycobactin T (R=8 carbon, final carbon is carboxyl group) [periplasm] + H+ [cytosol] | several | - | - | -
Carboxymycobactin secretion  to extracellular | Carboxymycobactin T (R=8 carbon, final carbon is carboxyl group) [periplasm] + H+ [periplasm] → Carboxymycobactin T (R=8 carbon, final carbon is carboxyl group) [extracellular space] + H+ [cytosol] | several | - | - | -
Iron transport from ferric dicitrate via ABC system  periplasm | ATP [cytosol] + Fe(III)dicitrate [periplasm] + H2O [cytosol] → ADP [cytosol] + Fe(III)dicitrate [cytosol] + H+ [cytosol] + Phosphate [cytosol] | several | - | k141_19_6 | -
Ferric dicitrate chelation | 2 Citrate + Iron (Fe3+) ⇌ Fe(III)dicitrate | cytosol | - | none (spontaneous) | -
Ferrypioverdine  Pputida specific  Ton dependent transport | Ferrypyoverdine P putida KT2440 specific [extracellular space] + H+ [periplasm] → Ferrypyoverdine P putida KT2440 specific [periplasm] + H+ [cytosol] | several | - | k141_19_30 | -
Ferrypyoverdine  dissociation reduction  Pputida specific | 2 Ferrypyoverdine P putida KT2440 specific + Reduced pyrroloquinoline-quinone ⇌ 2 Fe2+ + 2 H+ + Pyrroloquinoline-quinone + 2 Pyoverdine P putida specific | periplasm | - | - | -
Pyoverdine export system | ATP [cytosol] + H2O [cytosol] + Pyoverdine P putida specific [periplasm] → ADP [cytosol] + H+ [cytosol] + Phosphate [cytosol] + Pyoverdine P putida specific [extracellular space] | several | - | k141_25_41 and k141_54_370 | -
Ferripyoverdine complex formation  P putida KT2440 specific | Iron (Fe3+) + Pyoverdine P putida specific ⇌ Ferrypyoverdine P putida KT2440 specific | extracellular space | - | none (spontaneous) | -

Subsystem: Iron uptake and metabolism